A KEGG organism pathway
Organism: Flagellimonas sp. MMG031 (Prokaryotes > Bacteria > Bacteroidota > Flagellimonas)
Projected from a reference pathway through KEGG orthologs, so not all of it need apply to this organism.
Only part of this genome's gene assignments is listed here.

Reactions
  Succinate <=> Fumarate. Quinone + Succinate <=> Hydroquinone + Fumarate (R02164, EC 1.3.5.1). Catalysed by succinate dehydrogenase flavoprotein subunit: ABNE31_03225.
  Pyruvate => (S)-2-Acetolactate. (S)-2-Acetolactate + CO2 <=> 2 Pyruvate (R00226, EC 2.2.1.6). Catalysed by acetolactate synthase I/II/III large subunit: ilvB (ABNE31_11960); acetolactate synthase I/III small subunit: ilvN (ABNE31_11955).
  (S)-3-Hydroxybutanoyl-CoA <=> Acetoacetyl-CoA. (S)-3-Hydroxybutanoyl-CoA + NADP+ <=> Acetoacetyl-CoA + NADPH + H+ (R01976, EC 1.1.1.157). Catalysed by 3-hydroxybutyryl-CoA dehydrogenase: ABNE31_12525.

Name of this pathway: Butanoate metabolism - Flagellimonas sp. MMG031
KEGG pathway fld00650
Class: Metabolism > Carbohydrate metabolism
